One subsystem of AGORA 1.03 Bacteroides ureolyticus DSM 20703, a genome-scale metabolic model of Bacteroides ureolyticus DSM 20703: 7 reactions and 6 genes.

reaction | equation | compartment | EC | gene rule | PMID
Lysine biosynthesis AAA pathway 2/AcetylCoA to Lysine | N2-Acetyl-L-aminoadipyl-delta-phosphate + NADPH → N2-Acetyl-L-aminoadipate semialdehyde + NADP+ + phosphate | cytosol | - | g.29563.CDS.423 | -
L-2-Amino-6-oxopimelate conversion to 2,3,4,5-Tetrahydrodipicolinate (spontaneous) | L-2-Amino-6-oxopimelate → H2O + H+ + 2,3,4,5-Tetrahydrodipicolinate | cytosol | - | unknown gene | -
tetrahydrodipicolinate succinylase | H2O + Succinyl-CoA + 2,3,4,5-Tetrahydrodipicolinate → CoA + N-Succinyl-2-L-amino-6-oxoheptanedioate | cytosol | 2.3.1.117 | g.29563.CDS.20 or g.29563.CDS.20 | -
succinyl-diaminopimelate desuccinylase | H2O + N-Succinyl-LL-2,6-diaminoheptanedioate → LL-2,6-Diaminoheptanedioate + Succinate | cytosol | 3.5.1.18 | g.29563.CDS.1249 | -
diaminopimelate epimerase | LL-2,6-Diaminoheptanedioate ⇌ meso-2,6-Diaminoheptanedioate | cytosol | 5.1.1.7 | g.29563.CDS.250 | -
diaminopimelate decarboxylase | meso-2,6-Diaminoheptanedioate + H+ → CO2 + L-lysinium(1+) | cytosol | 4.1.1.20 | g.29563.CDS.411 | -
lysine decarboxylase | H+ + L-lysinium(1+) → 1,5-Diaminopentane + CO2 | cytosol | 4.1.1.18 | g.29563.CDS.658 | -

Genes: g.29563.CDS.423, g.29563.CDS.411, g.29563.CDS.250, g.29563.CDS.658, g.29563.CDS.1249, g.29563.CDS.20

Subsystem: Lysine metabolism